KBase model GCF_000220625.1: Porphyrin and chlorophyll metabolism
Organism: Capnocytophaga canimorsus Cc5
22 reactions and 10 genes.
The model file names no subsystems; reactions are grouped by the subsystem or pathway that their identifiers have in BiGG, VMH, KEGG or MetaCyc, so a group may be only a fragment of its pathway.

reaction | equation | compartment | EC | gene rule | PMID
Uroporphyrinogen I carboxy-lyase | 4 H+ + UroporphyrinogenI <=> 4 CO2 + CoproporphyrinogenI | cytosol | 4.1.1.37 | CCAN_RS09795 | -
5-aminolevulinate hydro-lyase (adding 5-aminolevulinate and cyclizing; porphobilinogen-forming) | 2 5-Aminolevulinate => 2 H2O + H+ + Porphobilinogen | cytosol | 4.2.1.24 | CCAN_RS01835 | -
porphobilinogen:(4-[2-carboxyethyl]-3-[carboxymethyl]pyrrol-2-yl)methyltransferase (hydrolysing) | H2O + 4 Porphobilinogen => 4 NH3 + Hydroxymethylbilane | cytosol | 2.5.1.61, 4.3.1.8 | CCAN_RS01590 | -
Hydroxymethylbilane hydro-lyase(cyclizing) | Hydroxymethylbilane => H2O + UroporphyrinogenIII | cytosol | 4.2.1.75 | - | -
Uroporphyrinogen-III carboxy-lyase | 4 H+ + UroporphyrinogenIII <=> 4 CO2 + CoproporphyrinogenIII | cytosol | 4.1.1.37 | CCAN_RS09795 | -
coproporphyrinogen-III:S-adenosyl-L-methionine oxidoreductase(decarboxylating) | 2 S-Adenosyl-L-methionine + CoproporphyrinogenIII <=> 2 CO2 + 2 L-Methionine + ProtoporphyrinogenIX + 2 5'-Deoxyadenosine | cytosol | 1.3.98.3, 1.3.99.22 | CCAN_RS06335 | -
Coproporphyrinogen:oxygen oxidoreductase(decarboxylating) | O2 + 2 H+ + CoproporphyrinogenIII => 2 H2O + 2 CO2 + ProtoporphyrinogenIX | cytosol | 1.3.3.3 | - | -
S-Adenosyl-L-methionine:uroporphyrin-III C-methyltransferase | 2 S-Adenosyl-L-methionine + UroporphyrinogenIII => 2 S-Adenosyl-homocysteine + H+ + Precorrin 2 | cytosol | 2.1.1.107 | - | -
S-Adenosyl-L-methionine:uroporphyrin-III C-methyltransferase | NAD + Precorrin 2 => NADH + 2 H+ + Sirohydrochlorin | cytosol | 1.3.1.76 | - | -
S-Adenosyl-L-methionine:uroporphyrin-III C-methyltransferase | Sirohydrochlorin + Fe2+ => 2 H+ + Siroheme | cytosol | 4.99.1.4 | - | -
(S)-4-Amino-5-oxopentanoate 4,5-aminomutase | 5-Aminolevulinate <=> L-Glutamate1-semialdehyde | cytosol | 5.4.3.8 | CCAN_RS08780 | -
L-glutamate-semialdehyde: NADP+ oxidoreductase(L-glutamyl-tRNA(Glu)-forming) | NADPH + H+ + L-Glutamyl-tRNA-Glu <=> NADP + L-Glutamate1-semialdehyde + tRNA-Glu | cytosol | 1.2.1.70 | CCAN_RS01595 | -
L-Glutamate:tRNA(Glu) ligase (AMP-forming) | ATP + L-Glutamate + tRNA-Glu => PPi + AMP + H+ + L-Glutamyl-tRNA-Glu | cytosol | 6.1.1.17, 6.1.1.24 | CCAN_RS10220 | -
Fe(II):oxygen oxidoreductase | O2 + 4 H+ + 4 Fe2+ <=> 2 H2O + 4 fe3 | cytosol | 1.16.3.1 | CCAN_RS05065 | -
protoheme ferro-lyase (protoporphyrin-forming) | Protoporphyrin + Fe2+ <=> Heme + 2 H+ | cytosol | 4.99.1.1 | CCAN_RS09765 | -
protoheme IX farnesyltransferase | H2O + Heme + Farnesyldiphosphate <=> PPi + H+ + hemeO | cytosol | 2.5.1.- | CCAN_RS00495 | -
ATP:cobinamide Cobeta-adenosyltransferase | ATP + H+ + Cobinamide => Triphosphate + Adenosyl cobinamide | cytosol | 2.5.1.17 | - | -
rxn04413 | GTP + Adenosyl cobinamide => GDP + H+ + Adenosyl cobinamide phosphate | cytosol | 2.7.1.156 | - | -
Adenosyl cobinamide phosphate guanyltransferase | GTP + Adenosyl cobinamide phosphate => PPi + H+ + Adenosylcobinamide-GDP | cytosol | 2.7.7.62 | - | -
Adenosylcobalamin 5'-phosphate synthase | alpha-Ribazole + Adenosylcobinamide-GDP => H+ + GMP + Calomide | cytosol | 2.7.8.26 | - | -
Nicotinate-nucleotide:dimethylbenzimidazole phospho-D-ribosyltransferase | Nicotinate ribonucleotide + Dimethylbenzimidazole => H+ + Niacin + alpha-Ribazole 5'-phosphate | cytosol | 2.4.2.21 | - | -
alpha-ribazole 5-phosphate phosphatase | H2O + alpha-Ribazole 5'-phosphate => Phosphate + alpha-Ribazole | cytosol | 3.1.3.73 | - | -

Genes: CCAN_RS09795, CCAN_RS01590, CCAN_RS10220, CCAN_RS01835, CCAN_RS08780, CCAN_RS06335, CCAN_RS00495, CCAN_RS05065, CCAN_RS01595, CCAN_RS09765